One subsystem of AGORA2 Bacillus mycoides CER057, a genome-scale metabolic model of Bacillus mycoides CER057, version 2.01: 36 reactions and 68 genes.

1. 6-phospho-beta-glucosidase, EC 3.2.1.86
   Water + Salicin 6-phosphate => 2-(Hydroxymethyl)phenol + D-Glucose 6-phosphate  (cytosol)
   Genes: WP_002125662.1 or WP_002129947.1 or IEW_RS04155 or IEW_RS24745

2. alpha-D-Glucose 6-phosphate ketol-isomerase, EC 5.3.1.9
   D-Glucose 6-phosphate <=> beta-D-glucose 6-phosphate  (cytosol)
   Genes: WP_002015845.1 or IEW_RS23310

3. beta-D-Glucose 6-phosphate ketol-isomerase, EC 5.3.1.9
   beta-D-glucose 6-phosphate <=> D-Fructose 6-phosphate  (cytosol)
   Genes: IEW_RS23310 or WP_002015845.1

4. Phosphofructokinase, EC 2.7.1.11
   ATP + D-Fructose 6-phosphate => ADP + D-Fructose 1,6-bisphosphate + proton  (cytosol)
   Genes: 1053198.3.4483_22.peg

5. Fructose-Bisphosphate Aldolase, EC 4.1.2.13
   D-Fructose 1,6-bisphosphate <=> Dihydroxyacetone phosphate + Glyceraldehyde 3-phosphate  (cytosol)
   Genes: 1053198.3.5218_5.peg

6. Triose-Phosphate Isomerase, EC 5.3.1.1
   Dihydroxyacetone phosphate <=> Glyceraldehyde 3-phosphate  (cytosol)
   Genes: 1053198.3.5005_45.peg

7. glyceraldehyde-3-phosphate dehydrogenase (NADP+) irreversible
   Glyceraldehyde 3-phosphate + Water + Nicotinamide adenine dinucleotide phosphate => 3-Phospho-D-glycerate + 2 proton + Nicotinamide adenine dinucleotide phosphate - reduced  (cytosol)
   Genes: IEW_RS03620

8. Phosphoglycerate Kinase, EC 2.7.2.3
   3-Phospho-D-glycerate + ATP <=> 3-Phospho-D-glyceroyl phosphate + ADP  (cytosol)
   Genes: 1053198.3.5006_30.peg

9. Diphosphoglyceromutase, EC 5.4.2.4
   3-Phospho-D-glyceroyl phosphate <=> 2,3-bisphosphonato-D-glycerate(5-) + proton  (cytosol)
   Genes: IEW_RS20235

10. Glyceraldehyde-3-Phosphate Dehydrogenase, EC 1.2.1.12, 1.2.1.59
   Glyceraldehyde 3-phosphate + Nicotinamide adenine dinucleotide + hydrogenphosphate <=> 3-Phospho-D-glyceroyl phosphate + proton + Nicotinamide adenine dinucleotide - reduced  (cytosol)
   Genes: 1053198.3.5007_11.peg

11. D-Glyceraldehyde-3-phosphate:NADP+ oxidoreductase(phosphorylating), EC 1.2.1.13, 1.2.1.59
   Glyceraldehyde 3-phosphate + Nicotinamide adenine dinucleotide phosphate + hydrogenphosphate <=> 3-Phospho-D-glyceroyl phosphate + proton + Nicotinamide adenine dinucleotide phosphate - reduced  (cytosol)
   Genes: 1053198.3.4465_15.peg or 1053198.3.692_12.peg

12. Phosphoglycerate Mutase, EC 5.4.2.1, 5.4.2.11, 5.4.2.12
   D-Glycerate 2-phosphate <=> 3-Phospho-D-glycerate  (cytosol)
   Genes: 1053198.3.2295_33.peg or 1053198.3.3562_33.peg or 1053198.3.5004_34.peg

13. Fructose-Bisphosphatase, EC 3.1.3.11
   D-Fructose 1,6-bisphosphate + Water => D-Fructose 6-phosphate + hydrogenphosphate  (cytosol)
   Genes: 1053198.3.4847_10.peg or 1053198.3.5215_10.peg

14. Glucose-6-Phosphate Isomerase, EC 5.3.1.9
   D-Glucose 6-phosphate <=> D-Fructose 6-phosphate  (cytosol)
   Genes: 1053198.3.4784_27.peg

15. Phosphoglucomutase, EC 5.4.2.2, 5.4.2.5, 5.4.2.8
   D-Glucose 1-phosphate <=> D-Glucose 6-phosphate  (cytosol)
   Genes: WP_002129701.1

16. Salicin 6 phosphate glucohydrolase, EC 3.2.1.86
   Water + Salicin 6-phosphate => 2-(Hydroxymethyl)phenol + beta-D-glucose 6-phosphate  (cytosol)
   Genes: (WP_002125662.1 or WP_002129947.1 or IEW_RS24745 or IEW_RS04155) or (WP_002129947.1 or WP_002125662.1 or IEW_RS04155 or IEW_RS24745)

17. Arbutin 6-phosphate glucohydrolase, EC 3.2.1.86
   Arbutin 6-phosphate + Water => D-Glucose 6-phosphate + Hydroquinone  (cytosol)
   Genes: WP_002129947.1 or WP_002125662.1 or IEW_RS24745 or IEW_RS04155

18. Arbutin 6-phosphate glucohydrolase, EC 3.2.1.86
   Arbutin 6-phosphate + Water => beta-D-glucose 6-phosphate + Hydroquinone  (cytosol)
   Genes: (IEW_RS24745 or IEW_RS04155 or WP_002125662.1 or WP_002129947.1) or (IEW_RS04155 or IEW_RS24745 or WP_002129947.1 or WP_002125662.1)

19. alcohol dehydrogenase (ethanol), EC 1.1.1.1, 1.1.1.71
   Ethanol + Nicotinamide adenine dinucleotide <=> Acetaldehyde + proton + Nicotinamide adenine dinucleotide - reduced  (cytosol)
   Genes: (IEW_RS20720 or IEW_RS12210 or WP_002128409.1 or WP_002127186.1 or WP_002127619.1 or IEW_RS10165 or WP_002125733.1 or WP_002128541.1 or WP_002127633.1) or (IEW_RS20720 or WP_002128409.1 or IEW_RS12210 or IEW_RS10165 or WP_002127186.1 or WP_002127619.1 or WP_002125733.1 or WP_002128541.1 or WP_002127633.1)

20. Aldehyde Dehydrogenase (Acetaldehyde, NAD), EC 1.2.1.3, 1.2.1.5
   Acetaldehyde + Water + Nicotinamide adenine dinucleotide => Acetate + 2 proton + Nicotinamide adenine dinucleotide - reduced  (cytosol)
   Genes: IEW_RS16350 or IEW_RS15970 or WP_002126112.1 or IEW_RS05745 or WP_002085816.1

21. Acetyl Coenzyme A Synthetase, EC 6.2.1.1
   Acetate + ATP + Coenzyme A => Acetyl-CoA + AMP + Diphosphate  (cytosol)
   Genes: IEW_RS22075

22. pyruvate dehydrogenase (dihydrolipoamide) reversible, EC 2.3.1.12
   S-Acetyldihydrolipoamide + Coenzyme A <=> Acetyl-CoA + dihydrolipoamide  (cytosol)
   Genes: IEW_RS18740 or IEW_RS12615

23. pyruvate dehydrogenase (dihydrolipoamide dehydrogenase), EC 1.8.1.4
   dihydrolipoamide + Nicotinamide adenine dinucleotide => proton + lipoamide + Nicotinamide adenine dinucleotide - reduced  (cytosol)
   Genes: IEW_RS19705 or (IEW_RS18735 or IEW_RS11735) or IEW_RS12610

24. Thiamin diphosphate carboxylase
   Acetaldehyde + Thiamine diphosphate <=> Hydroxy ethyl Thiamin diphosphate  (cytosol)
   Genes: IEW_RS11955 or IEW_RS11955

25. aldehyde dehydrogenase D glyceraldehyde NAD
   D-Glyceraldehyde + Water + Nicotinamide adenine dinucleotide => D-glycerate + 2 proton + Nicotinamide adenine dinucleotide - reduced  (cytosol)
   Genes: WP_002085816.1 or IEW_RS15970 or IEW_RS16350 or IEW_RS05745 or WP_002126112.1

26. 6-phospho-beta-glucosidase, EC 3.2.1.86
   6-Phospho-beta-D-glucosyl-(1,4)-D-glucose + Water => D-Glucose 6-phosphate + D-glucose  (cytosol)
   Genes: (IEW_RS24745 or IEW_RS04155 or WP_002125662.1 or WP_002129947.1) or (IEW_RS24745 or IEW_RS04155 or WP_002129947.1 or WP_002125662.1)

27. Hexokinase (D-Glucose:ATP), EC 2.7.1.1, 2.7.1.2
   ATP + D-glucose => ADP + D-Glucose 6-phosphate + proton  (cytosol)
   Genes: WP_002015139.1 or IEW_RS20215

28. Enolase, EC 4.2.1.11
   D-Glycerate 2-phosphate <=> Water + Phosphoenolpyruvate  (cytosol)
   Genes: 1053198.3.5003_3.peg

29. Pyruvate Kinase, EC 2.7.1.40
   ADP + proton + Phosphoenolpyruvate => ATP + Pyruvate  (cytosol)
   Genes: 1053198.3.3154_36.peg or 1053198.3.4482_36.peg

30. L-Lactate Dehydrogenase, EC 1.1.1.27
   L-lactate + Nicotinamide adenine dinucleotide <=> proton + Nicotinamide adenine dinucleotide - reduced + Pyruvate  (cytosol)
   Genes: (WP_002012312.1 or IEW_RS08605 or IEW_RS23180 or WP_002129674.1) or (WP_002129674.1 or IEW_RS23180 or WP_002012312.1 or IEW_RS08605)

31. phosphoenolpyruvate synthase, EC 2.7.9.2
   ATP + Water + Pyruvate => AMP + 2 proton + Phosphoenolpyruvate + hydrogenphosphate  (cytosol)
   Genes: IEW_RS14160 or WP_002128014.1

32. fructose-1-phosphate kinase, EC 2.7.1.56
   ATP + D-Fructose 1-phosphate => ADP + D-Fructose 1,6-bisphosphate + proton  (cytosol)
   Genes: (WP_002128626.1 or IEW_RS17195) and unknown gene

33. glucose-1-phosphate adenylyltransferase, EC 2.7.7.27
   ATP + D-Glucose 1-phosphate + proton => ADP alpha-D-glucoside(2-) + Diphosphate  (cytosol)
   Genes: IEW_RS23160 and (WP_002129670.1 or WP_002129671.1 or IEW_RS23165)

34. ATPD-glucose 6-phosphotransferase, EC 2.7.1.1
   ATP + beta D-glucose => ADP + beta-D-glucose 6-phosphate + proton  (cytosol)
   Genes: IEW_RS20215 or WP_002015139.1

35. 3-Phospho-D-erythronate hydro-lyase
   3-Phospho-D-erythronate <=> Water + Phosphoenol-4-deoxy-3-tetrulosonate  (cytosol)
   Genes: IEW_RS23085 or WP_002129645.1

36. Phosphofructokinase, EC 2.7.1.11
   ATP + D-Tagatose 6-phosphate => ADP + proton + D-Tagatose 1,6-biphosphate  (cytosol)
   Genes: ((IEW_RS17195 or WP_002128626.1) and unknown gene) or IEW_RS21750 or (IEW_RS26250 or WP_002130737.1 or IEW_RS26245) or WP_002130212.1

Genes: WP_002125662.1, WP_002129947.1, IEW_RS04155, IEW_RS24745, IEW_RS22075, IEW_RS20720, IEW_RS12210, WP_002128409.1, WP_002127186.1, WP_002127619.1, IEW_RS10165, WP_002125733.1, WP_002128541.1, WP_002127633.1, IEW_RS16350, IEW_RS15970, WP_002126112.1, IEW_RS05745, WP_002085816.1, IEW_RS20235, IEW_RS03620, 1053198.3.5003_3.peg, 1053198.3.5218_5.peg, 1053198.3.4847_10.peg, 1053198.3.5215_10.peg, WP_002128626.1, IEW_RS17195, WP_002015845.1, IEW_RS23310, 1053198.3.5007_11.peg, 1053198.3.4465_15.peg, 1053198.3.692_12.peg, IEW_RS23160, WP_002129670.1, WP_002129671.1, IEW_RS23165, WP_002015139.1, IEW_RS20215, WP_002012312.1, IEW_RS08605, IEW_RS23180, WP_002129674.1, IEW_RS18740, IEW_RS12615, IEW_RS19705, IEW_RS18735, IEW_RS11735, IEW_RS12610, IEW_RS23085, WP_002129645.1, 1053198.3.4483_22.peg, IEW_RS21750, IEW_RS26250, WP_002130737.1, IEW_RS26245, WP_002130212.1, 1053198.3.4784_27.peg, 1053198.3.5006_30.peg, 1053198.3.2295_33.peg, 1053198.3.3562_33.peg, 1053198.3.5004_34.peg, WP_002129701.1, IEW_RS14160, WP_002128014.1, 1053198.3.3154_36.peg, 1053198.3.4482_36.peg, IEW_RS11955, 1053198.3.5005_45.peg

Subsystem: Glycolysis/gluconeogenesis